One subsystem of 382_genome (pavan-kumar-s/community_modelling), a genome-scale metabolic model of an organism or community that the file does not name: 4 reactions and 2 genes.

- ATP + N-Ribosylnicotinamide => H+ + ADP + Nicotinamide ribonucleotide in the cytosol. ATP:N-ribosylnicotinamide 5'-phosphotransferase (EC 2.7.1.22), encoded by NODE_1_3270586_3271815.
- ATP + Nicotinamide ribonucleotide <=> PPi + NAD in the cytosol. ATP:nicotinamide-nucleotide adenylyltransferase (EC 2.7.7.1), encoded by NODE_1_3270586_3271815 or NODE_1_3927121_3926483.
- ATP + Nicotinate D-ribonucleoside => H+ + ADP + Nicotinate ribonucleotide in the cytosol. ATP:beta-D-ribosylnicotinate 5-phosphotransferase (EC 2.7.1.22), encoded by NODE_1_3270586_3271815.
- ATP + Nicotinate ribonucleotide <=> PPi + Deamido-NAD in the cytosol. ATP:nicotinamide-nucleotide adenylyltransferase (EC 2.7.7.1), encoded by NODE_1_3270586_3271815 or NODE_1_3927121_3926483.

Subsystem: NAD salvage pathway IV (from nicotinamide riboside)